AGORA2 Escherichia coli PA5: Heme synthesis
Organism: Escherichia coli PA5
9 reactions and 8 genes.

1. Ferrochelatase, Cytosol (FCLTc)
   Fe2+ + Protoporphyrin → 2 H+ + Protoheme  (cytosol)
   Genes: ECPA5_RS22385

2. Heme O synthase (HEMEOS), EC 2.5.1.-
   Farnesyl diphosphate + H2O + Protoheme → Heme O + Diphosphate  (cytosol)
   Genes: ECPA5_RS22615

3. glutamate-1-semialdehyde aminotransferase (G1SAT), EC 5.4.3.8
   L-Glutamate 1-semialdehyde ⇌ 5-Amino-4-oxopentanoate  (cytosol)
   Genes: ECPA5_RS23980

4. Porphobilinogen Synthase (PPBNGS), EC 4.2.1.24
   2 5-Amino-4-oxopentanoate → 2 H2O + H+ + Porphobilinogen  (cytosol)
   Genes: ECPA5_RS22915

5. Hydroxymethylbilane Synthase (HMBS), EC 2.5.1.61, 4.3.1.8
   H2O + 4 Porphobilinogen → Hydroxymethylbilane + 4 Ammonium  (cytosol)
   Genes: ECPA5_RS03025

6. Uroporphyrinogen-Iii Synthase (UPP3S), EC 4.2.1.75
   Hydroxymethylbilane → H2O + Uroporphyrinogen III  (cytosol)
   Genes: ECPA5_RS03030

7. Uroporphyrinogen Decarboxylase (Uroporphyrinogen Iii) (UPPDC1), EC 4.1.1.37
   4 H+ + Uroporphyrinogen III → 4 CO2 + Coproporphyrinogen III  (cytosol)
   Genes: ECPA5_RS02080

8. Coproporphyrinogen Oxidase (O2 Required) (CPPPGO), EC 1.3.3.3
   Coproporphyrinogen III + 2 H+ + O2 → 2 CO2 + 2 H2O + Protoporphyrinogen IX  (cytosol)
   Genes: ECPA5_RS09755

9. uroporphyrinogen decarboxylase (uroporphyrinogen I) (UPPDC2b), EC 4.1.1.37
   UroporphyrinogenI + 4 H+ → 4 CO2 + Coproporphyrinogen I  (cytosol)
   Genes: ECPA5_RS02080

Genes: ECPA5_RS09755, ECPA5_RS22385, ECPA5_RS23980, ECPA5_RS22615, ECPA5_RS03025, ECPA5_RS22915, ECPA5_RS03030, ECPA5_RS02080